# De Novo Triacylglycerol Biosynthesis TG(20:2(11Z,14Z)/20:3(8Z,11Z,14Z)/22:4(7Z,10Z,13Z,16Z)) (SMP0067760, PW068770)

Organism: Mus musculus
Category: Metabolic

## Steps
1. NADH + Dihydroxyacetone phosphate + Hydrogen Ion => NAD + Glycerol 3-phosphate; catalysed by Glycerol-3-phosphate dehydrogenase [NAD(+)], cytoplasmic (Gpd1)
2. Eicosadienoyl-CoA + Glycerol 3-phosphate => Coenzyme A + LPA(20:2(11Z,14Z)/0:0); catalysed by Glycerol-3-phosphate acyltransferase 1, mitochondrial (Gpam)
3. Transport: LPA(20:2(11Z,14Z)/0:0) [Mitochondrial Outer Membrane] => LPA(20:2(11Z,14Z)/0:0) [Endoplasmic Reticulum Membrane]
4. Dihomo-gamma-Linolenoyl-CoA + LPA(20:2(11Z,14Z)/0:0) => Coenzyme A + PA(20:2(11Z,14Z)/20:3(8Z,11Z,14Z)); catalysed by 1-acyl-sn-glycerol-3-phosphate acyltransferase beta (Agpat2)
5. Water + PA(20:2(11Z,14Z)/20:3(8Z,11Z,14Z)) => DG(20:2(11Z,14Z)/20:3(8Z,11Z,14Z)/0:0) + Phosphate; catalysed by Phosphatidate phosphatase LPIN1 (Lpin1)
6. DG(20:2(11Z,14Z)/20:3(8Z,11Z,14Z)/0:0) + Adrenoyl-CoA => Coenzyme A + TG(20:2(11Z,14Z)/20:3(8Z,11Z,14Z)/22:4(7Z,10Z,13Z,16Z)); catalysed by Diacylglycerol O-acyltransferase 1 (Dgat1)

## Linked pathways
Glycolysis via Dihydroxyacetone phosphate

## Proteins
Diacylglycerol O-acyltransferase 1 (Dgat1, Q9Z2A7); Glycerol-3-phosphate acyltransferase 1, mitochondrial (Gpam, Q61586); Phosphatidate phosphatase LPIN1 (Lpin1, Q91ZP3); 1-acyl-sn-glycerol-3-phosphate acyltransferase beta (Agpat2, Q8K3K7); Glycerol-3-phosphate dehydrogenase [NAD(+)], cytoplasmic (Gpd1, P13707)

## Metabolites
Adrenoyl-CoA; Coenzyme A; DG(20:2(11Z,14Z)/20:3(8Z,11Z,14Z)/0:0); Dihomo-gamma-Linolenoyl-CoA; Dihydroxyacetone phosphate; Eicosadienoyl-CoA; Glycerol 3-phosphate; Hydrogen Ion; LPA(20:2(11Z,14Z)/0:0); NAD; NADH; PA(20:2(11Z,14Z)/20:3(8Z,11Z,14Z)); Phosphate; TG(20:2(11Z,14Z)/20:3(8Z,11Z,14Z)/22:4(7Z,10Z,13Z,16Z)); Water

## Description
A triglyceride (TG, triacylglycerol, TAG, or triacylglyceride) is an ester derived from glycerol and three fatty acids. Triglycerides are the main constituents of body fat in humans and other animals, as well as vegetable fat. They are also present in the blood to enable the bidirectional transference of adipose fat and blood glucose from the liver, and are a major component of human skin oils (Wikipedia). De novo biosynthesis of triglycerides is also known as the phosphatidic acid pathway, and it is mainly associated with the liver and adipose tissue. All membrane-localized enzymes are coloured dark green in the image. First, dihydroxyacetone phosphate (or glycerone phosphate) from glycolysis is used by the cytosolic enzyme glycerol-3-phosphate dehydrogenase [NAD(+)] to synthesize sn-glycerol 3-phosphate. Second, the mitochondrial outer membrane enzyme glycerol-3-phosphate acyltransferase esterifies an acyl-group to the sn-1 position of sn-glycerol 3-phosphate to form 1-acyl-sn-glycerol 3-phosphate (lysophosphatidic acid or LPA). The next three steps are localized to the endoplasmic reticulum membrane. The enzyme 1-acyl-sn-glycerol-3-phosphate acyltransferase converts LPA into phosphatidic acid (1,2-diacyl-sn-glycerol 3-phosphate) by esterifying an acyl-group to the sn-2 position of the glycerol backbone. Next, magnesium-dependent phosphatidate phosphatase catalyzes the conversion of phosphatidic acid into diacylglycerol. Last, the enzyme diacylglycerol O-acyltransferase synthesizes triacylglycerol from diacylglycerol and a fatty acyl-CoA.